A KEGG organism pathway
Organism: Streptomyces longhuiensis (Prokaryotes > Bacteria > Actinomycetota > Streptomyces) (part 10 of 10)
Derived from the reference map by orthology, which does not show that the pathway is active here.

Further reactions
  UDP-N-acetylmuramoyl-L-alanyl-gamma-D-glutamyl-L-lysine <=> UDPMurNAc(oyl-L-Ala-D-gamma-Glu-L-Lys-D-Ala-D-Ala). ATP + UDP-N-acetylmuramoyl-L-alanyl-gamma-D-glutamyl-L-lysine + D-Alanyl-D-alanine <=> ADP + Orthophosphate + UDPMurNAc(oyl-L-Ala-D-gamma-Glu-L-Lys-D-Ala-D-Ala) (R04573, EC 6.3.2.10). Catalysed by UDP-N-acetylmuramoyl-tripeptide--D-alanyl-D-alanine ligase: LGI35_14345.
  UDPMurNAc(oyl-L-Ala-D-gamma-Glu-L-Lys-D-Ala-D-Ala) <=> MurAc(oyl-L-Ala-D-gamma-Glu-L-Lys-D-Ala-D-Ala)-diphospho-undecaprenol. UDPMurNAc(oyl-L-Ala-D-gamma-Glu-L-Lys-D-Ala-D-Ala) + di-trans,poly-cis-Undecaprenyl phosphate <=> UMP + MurAc(oyl-L-Ala-D-gamma-Glu-L-Lys-D-Ala-D-Ala)-diphospho-undecaprenol (R05629, EC 2.7.8.13). Catalysed by phospho-N-acetylmuramoyl-pentapeptide-transferase: mraY.
  MurAc(oyl-L-Ala-D-gamma-Glu-L-Lys-D-Ala-D-Ala)-diphospho-undecaprenol <=> Undecaprenyl-diphospho-N-acetylmuramoyl-(N-acetylglucosamine)-L-alanyl-gamma-D-glutamyl-L-lysyl-D-alanyl-D-alanine. MurAc(oyl-L-Ala-D-gamma-Glu-L-Lys-D-Ala-D-Ala)-diphospho-undecaprenol + UDP-N-acetyl-alpha-D-glucosamine <=> Undecaprenyl-diphospho-N-acetylmuramoyl-(N-acetylglucosamine)-L-alanyl-gamma-D-glutamyl-L-lysyl-D-alanyl-D-alanine + UDP (R05662, EC 2.4.1.227). Catalysed by UDP-N-acetylglucosamine--N-acetylmuramyl-(pentapeptide) pyrophosphoryl-undecaprenol N-acetylglucosamine transferase: LGI35_01700, LGI35_05385, murG.
  Undecaprenyl-diphospho-N-acetylmuramoyl-(N-acetylglucosamine)-L-alanyl-gamma-D-glutamyl-L-lysyl-D-alanyl-D-alanine <=> Undecaprenyl-diphospho-N-acetylmuramoyl-(N-acetylglucosamine)-L-alanyl-D-isoglutaminyl-L-lysyl-D-alanyl-D-alanine. ATP + Undecaprenyl-diphospho-N-acetylmuramoyl-(N-acetylglucosamine)-L-alanyl-gamma-D-glutamyl-L-lysyl-D-alanyl-D-alanine + Ammonia <=> ADP + Orthophosphate + Undecaprenyl-diphospho-N-acetylmuramoyl-(N-acetylglucosamine)-L-alanyl-D-isoglutaminyl-L-lysyl-D-alanyl-D-alanine (R05030, EC 6.3.5.13). Catalysed by lipid II isoglutaminyl synthase (glutamine-hydrolysing): LGI35_09375; lipid II isoglutaminyl synthase (glutamine-hydrolysing): LGI35_09370.
  XTP <=> Xanthosine 5'-phosphate. XTP + H2O <=> Xanthosine 5'-phosphate + Diphosphate (R02720, EC 3.6.1.66). Catalysed by XTP/dITP diphosphohydrolase: rdgB.
  5-Hydroxyindoleacetaldehyde <=> Serotonin. Serotonin + H2O + Oxygen <=> 5-Hydroxyindoleacetaldehyde + Ammonia + Hydrogen peroxide (R02908, EC 1.4.3.4). Catalysed by monoamine oxidase: LGI35_06340.
  D-Sorbitol <=> L-Sorbose. D-Sorbitol + FAD <=> FADH2 + L-Sorbose (R02925, EC 1.1.99.21). Catalysed by D-sorbitol/glycerol dehydrogenase (acceptor) large subunit: LGI35_01325.
  Pantetheine <=> Pantetheine 4'-phosphate. ATP + Pantetheine <=> ADP + Pantetheine 4'-phosphate (R02971, EC 2.7.1.33). Catalysed by type I pantothenate kinase: coaA; type III pantothenate kinase: LGI35_25205.
  UDP-N-acetylmuramoyl-L-alanine <=> UDP-N-acetylmuramate. ATP + UDP-N-acetylmuramate + L-Alanine <=> ADP + Orthophosphate + UDP-N-acetylmuramoyl-L-alanine (R03193, EC 6.3.2.8). Catalysed by UDP-N-acetylmuramate--alanine ligase: murC (LGI35_33095).
  O-Acetyl-L-homoserine <=> L-Cystathionine. O-Acetyl-L-homoserine + L-Cysteine <=> L-Cystathionine + Acetate (R03217, EC 2.5.1.48). Catalysed by cystathionine gamma-synthase: LGI35_27685.
  4-Trimethylammoniobutanal <=> 4-Trimethylammoniobutanoate. 4-Trimethylammoniobutanal + NAD+ + H2O <=> 4-Trimethylammoniobutanoate + NADH + H+ (R03283, EC 1.2.1.3). Catalysed by aldehyde dehydrogenase (NAD+): LGI35_00225, LGI35_03800, LGI35_07265, LGI35_11995, LGI35_15600, LGI35_24960, LGI35_27515, LGI35_39815.
  3-Hydroxyphenylacetate <=> 3,4-Dihydroxyphenylacetate. 3-Hydroxyphenylacetate + Oxygen + NADH + H+ <=> 3,4-Dihydroxyphenylacetate + NAD+ + H2O (R03299, EC 1.14.14.9). Catalysed by 4-hydroxyphenylacetate 3-monooxygenase: LGI35_21710.
  2-Carboxy-2,5-dihydro-5-oxofuran-2-acetate <=> 3-Carboxy-cis,cis-muconate (R03307, EC 5.5.1.2). Catalysed by 3-carboxy-cis,cis-muconate cycloisomerase: pcaB (LGI35_35180).
  3-Carboxy-cis,cis-muconate <=> 3,4-Dihydroxybenzoate. 3,4-Dihydroxybenzoate + Oxygen <=> 3-Carboxy-cis,cis-muconate (R01631, EC 1.13.11.3). Catalysed by protocatechuate 3,4-dioxygenase, alpha subunit: pcaG (LGI35_35185); protocatechuate 3,4-dioxygenase, beta subunit: pcaH (LGI35_35190).
  3-(2,3-Dihydroxyphenyl)propanoate <=> 2-Hydroxy-6-oxonona-2,4-diene-1,9-dioate. 3-(2,3-Dihydroxyphenyl)propanoate + Oxygen <=> 2-Hydroxy-6-oxonona-2,4-diene-1,9-dioate (R04376, EC 1.13.11.16). Catalysed by 2,3-dihydroxyphenylpropionate 1,2-dioxygenase: LGI35_42250.
  2-Carboxy-2,5-dihydro-5-oxofuran-2-acetate <=> 2-Oxo-2,3-dihydrofuran-5-acetate. 2-Carboxy-2,5-dihydro-5-oxofuran-2-acetate <=> 2-Oxo-2,3-dihydrofuran-5-acetate + CO2 (R03470, EC 4.1.1.44). Catalysed by 4-carboxymuconolactone decarboxylase: LGI35_00570, LGI35_06115; 3-oxoadipate enol-lactonase / 4-carboxymuconolactone decarboxylase: pcaC, pcaD.
  2',3'-Cyclic AMP <=> 3'-AMP. 2',3'-Cyclic AMP + H2O <=> 3'-AMP (R03537, EC 3.1.4.16). Catalysed by 2',3'-cyclic-nucleotide 2'-phosphodiesterase / 3'-nucleotidase: LGI35_13780.
  3'-AMP <=> Adenosine. 3'-AMP + H2O <=> Adenosine + Orthophosphate (R01562, EC 3.1.3.6). Catalysed by 2',3'-cyclic-nucleotide 2'-phosphodiesterase / 3'-nucleotidase: LGI35_13780; 5'/3'-nucleotidase: LGI35_37125.
  2',3'-Cyclic UMP <=> 3'-UMP. 2',3'-Cyclic UMP + H2O <=> 3'-UMP (R03538, EC 3.1.4.16). Catalysed by 2',3'-cyclic-nucleotide 2'-phosphodiesterase / 3'-nucleotidase: LGI35_13780.
  3'-UMP <=> Uridine. 3'-UMP + H2O <=> Uridine + Orthophosphate (R01877, EC 3.1.3.6). Catalysed by 2',3'-cyclic-nucleotide 2'-phosphodiesterase / 3'-nucleotidase: LGI35_13780; 5'/3'-nucleotidase: LGI35_37125.
  Cyanate <=> Carbamate. Cyanate + H+ + HCO3- <=> CO2 + Carbamate (R03546, EC 4.2.1.104). Catalysed by cyanate lyase: cynS (LGI35_06815).
  Carbamate <=> Carbamoyl phosphate. ATP + Carbamate <=> ADP + Carbamoyl phosphate (R01395, EC 2.7.2.2, 6.3.5.5). Catalysed by carbamate kinase: LGI35_08460, arcC; carbamoyl-phosphate synthase large subunit: carB; carbamoyl-phosphate synthase small subunit: carA.
  D-Allose 6-phosphate <=> D-Allulose 6-phosphate (R09030, EC 5.3.1.6). Catalysed by ribose 5-phosphate isomerase B: LGI35_17100.
  L-Selenocysteine <=> L-Alanine + Hydrogen selenide. L-Selenocysteine + Reduced acceptor <=> Hydrogen selenide + L-Alanine + Acceptor (R03599, EC 4.4.1.16). Catalysed by cysteine desulfurase / selenocysteine lyase: LGI35_13255.
  Selenophosphoric acid <=> L-Selenocysteinyl-tRNA(Sec). L-Seryl-tRNA(Sec) + Selenophosphoric acid <=> L-Selenocysteinyl-tRNA(Sec) + Orthophosphate (R08219, EC 2.9.1.1). Catalysed by L-seryl-tRNA(Ser) seleniumtransferase: LGI35_37175.
  5,6-Dihydroxyindole <=> Indole-5,6-quinone. 2 5,6-Dihydroxyindole + Oxygen <=> 2 Indole-5,6-quinone + 2 H2O (R04884, EC 1.14.18.1). Catalysed by tyrosinase: LGI35_24365.
  2-Dehydro-3-deoxy-L-fuconate <=> L-Fuconate. L-Fuconate <=> 2-Dehydro-3-deoxy-L-fuconate + H2O (R03688, EC 4.2.1.68). Catalysed by L-fuconate dehydratase: LGI35_37760, LGI35_41260.
  Aminoacetone <=> Methylglyoxal. Aminoacetone + H2O + Oxygen <=> Methylglyoxal + Ammonia + Hydrogen peroxide (R02529, EC 1.4.3.21, 1.4.3.4). Catalysed by monoamine oxidase: LGI35_06340; primary-amine oxidase: LGI35_33210.
  Phylloquinone <=> Phylloquinol. Phylloquinone + NADH + H+ <=> Phylloquinol + NAD+ (R03816, EC 1.6.5.2). Catalysed by NAD(P)H dehydrogenase (quinone): LGI35_26010.
  Glutaminyl-tRNA <=> L-Glutamyl-tRNA(Gln). Glutaminyl-tRNA + L-Glutamate + Orthophosphate + ADP <=> L-Glutamyl-tRNA(Gln) + L-Glutamine + ATP + H2O (R03905, EC 6.3.5.7). Catalysed by aspartyl-tRNA(Asn)/glutamyl-tRNA(Gln) amidotransferase subunit A: LGI35_03345, LGI35_18480, LGI35_23760, gatA (LGI35_30125); aspartyl-tRNA(Asn)/glutamyl-tRNA(Gln) amidotransferase subunit B: gatB (LGI35_30135); aspartyl-tRNA(Asn)/glutamyl-tRNA(Gln) amidotransferase subunit C: gatC (LGI35_30120).
  2',3'-Cyclic CMP <=> 3'-CMP. 2',3'-Cyclic CMP + H2O <=> 3'-CMP (R03929, EC 3.1.4.16). Catalysed by 2',3'-cyclic-nucleotide 2'-phosphodiesterase / 3'-nucleotidase: LGI35_13780.
  3'-CMP <=> Cytidine. 3'-CMP + H2O <=> Cytidine + Orthophosphate (R02370, EC 3.1.3.6). Catalysed by 2',3'-cyclic-nucleotide 2'-phosphodiesterase / 3'-nucleotidase: LGI35_13780; 5'/3'-nucleotidase: LGI35_37125.
  3-Hydroxyisovaleryl-CoA <=> 3-Methylcrotonyl-CoA. 3-Hydroxyisovaleryl-CoA <=> 3-Methylcrotonyl-CoA + H2O (R04137, EC 4.2.1.17). Catalysed by enoyl-CoA hydratase: LGI35_29910; 3-hydroxyacyl-CoA dehydrogenase / enoyl-CoA hydratase / 3-hydroxybutyryl-CoA epimerase: LGI35_35340.
  Globoside <=> alpha-D-Galactosyl-(1->4)-beta-D-galactosyl-(1->4)-beta-D-glucosyl-(1<->1)-ceramide. alpha-D-Galactosyl-(1->4)-beta-D-galactosyl-(1->4)-beta-D-glucosyl-(1<->1)-ceramide + N-Acetyl-D-galactosamine <=> Globoside + H2O (R04184, EC 3.2.1.52). Catalysed by hexosaminidase: LGI35_17890, LGI35_19105, LGI35_27225, LGI35_32435, LGI35_37710.
  alpha-D-Galactosyl-(1->4)-beta-D-galactosyl-(1->4)-beta-D-glucosyl-(1<->1)-ceramide <=> Lactosylceramide. alpha-D-Galactosyl-(1->4)-beta-D-galactosyl-(1->4)-beta-D-glucosyl-(1<->1)-ceramide + H2O <=> D-Galactose + Lactosylceramide (R03618, EC 3.2.1.22). Catalysed by alpha-galactosidase: LGI35_08600, LGI35_39415, LGI35_43315.
  (2S,3S)-3-Hydroxy-2-methylbutanoyl-CoA <=> 2-Methylacetoacetyl-CoA. (2S,3S)-3-Hydroxy-2-methylbutanoyl-CoA + NAD+ <=> 2-Methylacetoacetyl-CoA + NADH + H+ (R04203, EC 1.1.1.35). Catalysed by 3-hydroxyacyl-CoA dehydrogenase / enoyl-CoA hydratase / 3-hydroxybutyryl-CoA epimerase: LGI35_35340.
  (2S,3S)-3-Hydroxy-2-methylbutanoyl-CoA <=> 2-Methylbut-2-enoyl-CoA. (2S,3S)-3-Hydroxy-2-methylbutanoyl-CoA <=> 2-Methylbut-2-enoyl-CoA + H2O (R04204, EC 4.2.1.17). Catalysed by enoyl-CoA hydratase: LGI35_29910; 3-hydroxyacyl-CoA dehydrogenase / enoyl-CoA hydratase / 3-hydroxybutyryl-CoA epimerase: LGI35_35340.
  2-Methylbut-2-enoyl-CoA <=> (S)-2-Methylbutanoyl-CoA. (S)-2-Methylbutanoyl-CoA + Acceptor <=> 2-Methylbut-2-enoyl-CoA + Reduced acceptor (R03172, EC 1.3.8.5, 1.3.8.7). Catalysed by acyl-CoA dehydrogenase: LGI35_00360, LGI35_05145, LGI35_06350, LGI35_32715, LGI35_35600, LGI35_39660, LGI35_39740, LGI35_39755, LGI35_39780, LGI35_39810; short-chain 2-methylacyl-CoA dehydrogenase: LGI35_17855.
  O-1-Alk-1-enyl-2-acyl-sn-glycero-3-phosphoethanolamine <=> 1-Alkenyl-2-acylglycerol. O-1-Alk-1-enyl-2-acyl-sn-glycero-3-phosphoethanolamine + H2O <=> 1-Alkenyl-2-acylglycerol + Ethanolamine phosphate (R07381, EC 3.1.4.3). Catalysed by phospholipase C: LGI35_06360, LGI35_16950, LGI35_35130.
  N-Acetyl-D-galactosaminyl-(N-acetylneuraminyl)-D-galactosyl-D-glucosylceramide <=> GM3. N-Acetyl-D-galactosaminyl-(N-acetylneuraminyl)-D-galactosyl-D-glucosylceramide + H2O <=> GM3 + N-Acetyl-D-galactosamine (R04586, EC 3.2.1.52). Catalysed by hexosaminidase: LGI35_17890, LGI35_19105, LGI35_27225, LGI35_32435, LGI35_37710.
  GM3 <=> Lactosylceramide. Lactosylceramide + N-Acetylneuraminate <=> GM3 + H2O (R03491, EC 3.2.1.18). Catalysed by sialidase-1: LGI35_15240, LGI35_34735.
  Cortolone <=> Tetrahydrocortisone. Cortolone + NAD+ <=> Tetrahydrocortisone + NADH + H+ (R04831, EC 1.1.1.53). Catalysed by 3alpha(or 20beta)-hydroxysteroid dehydrogenase: LGI35_14000, LGI35_20470, LGI35_20805.
  Cortol <=> Urocortisol. Cortol + NAD+ <=> Urocortisol + NADH + H+ (R04834, EC 1.1.1.53). Catalysed by 3alpha(or 20beta)-hydroxysteroid dehydrogenase: LGI35_14000, LGI35_20470, LGI35_20805.
  Pregnanediol <=> Pregnanolone. Pregnanediol + NAD+ <=> Pregnanolone + NADH + H+ (R04847, EC 1.1.1.53). Catalysed by 3alpha(or 20beta)-hydroxysteroid dehydrogenase: LGI35_14000, LGI35_20470, LGI35_20805.
  3-(3-Hydroxyphenyl)propanoic acid <=> 3-(2,3-Dihydroxyphenyl)propanoate. 3-(3-Hydroxyphenyl)propanoic acid + Oxygen + NADH + H+ <=> 3-(2,3-Dihydroxyphenyl)propanoate + H2O + NAD+ (R06786, EC 1.14.13.127). Catalysed by 3-(3-hydroxy-phenyl)propionate hydroxylase: LGI35_31565.
  Phenylpropanoate <=> cis-3-(Carboxy-ethyl)-3,5-cyclo-hexadiene-1,2-diol. Phenylpropanoate + Oxygen + NADH + H+ <=> cis-3-(Carboxy-ethyl)-3,5-cyclo-hexadiene-1,2-diol + NAD+ (R06782, EC 1.14.12.19). Catalysed by 3-phenylpropionate/trans-cinnamate dioxygenase ferredoxin reductase component: LGI35_14450, LGI35_16330, LGI35_31645, LGI35_40725.
  5-Hydroxyindoleacetaldehyde <=> 5-Hydroxyindoleacetate. 5-Hydroxyindoleacetaldehyde + NAD+ + H2O <=> 5-Hydroxyindoleacetate + H+ + NADH (R04903, EC 1.2.1.3). Catalysed by aldehyde dehydrogenase (NAD+): LGI35_00225, LGI35_03800, LGI35_07265, LGI35_11995, LGI35_15600, LGI35_24960, LGI35_27515, LGI35_39815.
  5-Hydroxykynurenamine <=> 4,6-Dihydroxyquinoline. 5-Hydroxykynurenamine + H2O + Oxygen <=> 4,6-Dihydroxyquinoline + Ammonia + Hydrogen peroxide + H2O (R04908, EC 1.4.3.4). Catalysed by monoamine oxidase: LGI35_06340.
  Se-Methyl-L-selenocysteine <=> Methaneselenol. Se-Methyl-L-selenocysteine + H2O <=> Pyruvate + Ammonia + Methaneselenol (R09366, EC 4.4.1.1). Catalysed by cystathionine gamma-lyase: LGI35_23025.
  L-Selenocysteine <=> L-Selenocystathionine. O-Phosphorylhomoserine + L-Selenocysteine <=> L-Selenocystathionine + Orthophosphate (R04944, EC 2.5.1.48). Catalysed by cystathionine gamma-synthase: LGI35_27685.
  L-Selenocystathionine <=> Selenohomocysteine. L-Selenocystathionine + H2O <=> Selenohomocysteine + Ammonia + Pyruvate (R04941, EC 4.4.1.13). Catalysed by cysteine-S-conjugate beta-lyase: LGI35_04395, LGI35_24150.
  Selenohomocysteine <=> L-Selenomethionine. Selenohomocysteine + 5-Methyltetrahydropteroyltri-L-glutamate <=> L-Selenomethionine + Tetrahydropteroyltri-L-glutamate (R09365, EC 2.1.1.13, 2.1.1.14). Catalysed by 5-methyltetrahydrofolate--homocysteine methyltransferase: metH; 5-methyltetrahydropteroyltriglutamate--homocysteine methyltransferase: metE.
  L-Selenomethionine <=> Methaneselenol. L-Selenomethionine + H2O <=> Methaneselenol + Ammonia + 2-Oxobutanoate (R04770, EC 4.4.1.1, 4.4.1.11). Catalysed by cystathionine gamma-lyase: LGI35_23025; methionine-gamma-lyase: LGI35_09630.
  L-Selenomethionine <=> Selenomethionyl-tRNA(Met). ATP + L-Selenomethionine + tRNA(Met) <=> AMP + Diphosphate + Selenomethionyl-tRNA(Met) (R04773, EC 6.1.1.10). Catalysed by methionyl-tRNA synthetase: metG (LGI35_23685).
  L-Selenocysteine <=> L-Selenocystathionine. O-Succinyl-L-homoserine + L-Selenocysteine <=> L-Selenocystathionine + Succinate (R04946, EC 2.5.1.48). Catalysed by cystathionine gamma-synthase: LGI35_27685.
  GA2 <=> Lactosylceramide. GA2 + H2O <=> Lactosylceramide + N-Acetyl-D-galactosamine (R03492, EC 3.2.1.52). Catalysed by hexosaminidase: LGI35_17890, LGI35_19105, LGI35_27225, LGI35_32435, LGI35_37710.
  2',3'-Cyclic GMP <=> Guanosine 3'-phosphate. 2',3'-Cyclic GMP + H2O <=> Guanosine 3'-phosphate (R05135, EC 3.1.4.16). Catalysed by 2',3'-cyclic-nucleotide 2'-phosphodiesterase / 3'-nucleotidase: LGI35_13780.
  Guanosine 3'-phosphate <=> Guanosine. Guanosine 3'-phosphate + H2O <=> Guanosine + Orthophosphate (R02148, EC 3.1.3.6). Catalysed by 2',3'-cyclic-nucleotide 2'-phosphodiesterase / 3'-nucleotidase: LGI35_13780; 5'/3'-nucleotidase: LGI35_37125.
  trans-3-Chloroacrylic acid <=> trans-3-Chloroallyl aldehyde. trans-3-Chloroallyl aldehyde + H2O <=> trans-3-Chloroacrylic acid + 2 H+ (R05237, EC 1.2.1.3). Catalysed by aldehyde dehydrogenase (NAD+): LGI35_00225, LGI35_03800, LGI35_07265, LGI35_11995, LGI35_15600, LGI35_24960, LGI35_27515, LGI35_39815.
  trans-3-Chloroallyl aldehyde <=> trans-3-Chloro-2-propene-1-ol. trans-3-Chloro-2-propene-1-ol + NAD+ <=> trans-3-Chloroallyl aldehyde + NADH + H+ (R05233, EC 1.1.1.1). Catalysed by alcohol dehydrogenase: LGI35_01725; S-(hydroxymethyl)glutathione dehydrogenase / alcohol dehydrogenase: LGI35_15445, LGI35_39820; alcohol dehydrogenase, propanol-preferring: adhP, LGI35_32725.
  cis-3-Chloroacrylic acid <=> cis-3-Chloroallyl aldehyde. cis-3-Chloroallyl aldehyde + H2O <=> cis-3-Chloroacrylic acid + 2 H+ (R05238, EC 1.2.1.3). Catalysed by aldehyde dehydrogenase (NAD+): LGI35_00225, LGI35_03800, LGI35_07265, LGI35_11995, LGI35_15600, LGI35_24960, LGI35_27515, LGI35_39815.
  cis-3-Chloroallyl aldehyde <=> cis-3-Chloro-2-propene-1-ol. cis-3-Chloro-2-propene-1-ol + NAD+ <=> cis-3-Chloroallyl aldehyde + NADH + H+ (R05234, EC 1.1.1.1). Catalysed by alcohol dehydrogenase: LGI35_01725; S-(hydroxymethyl)glutathione dehydrogenase / alcohol dehydrogenase: LGI35_15445, LGI35_39820; alcohol dehydrogenase, propanol-preferring: adhP, LGI35_32725.
  Chloroacetic acid <=> Chloroacetaldehyde. Chloroacetaldehyde + NAD+ + H2O <=> Chloroacetic acid + NADH + H+ (R05286, EC 1.2.1.3). Catalysed by aldehyde dehydrogenase (NAD+): LGI35_00225, LGI35_03800, LGI35_07265, LGI35_11995, LGI35_15600, LGI35_24960, LGI35_27515, LGI35_39815.
  Chloroacetic acid <=> Glycolate. Chloroacetic acid + H2O <=> Glycolate + Hydrochloric acid (R05287, EC 3.8.1.2). Catalysed by 2-haloacid dehalogenase: LGI35_05320.
  Adipate semialdehyde <=> Adipate. Adipate semialdehyde + NADP+ + H2O <=> Adipate + NADPH + H+ (R05099, EC 1.2.1.4). Catalysed by NADP-dependent aldehyde dehydrogenase: LGI35_13000.
  Adipyl-CoA <=> 5-Carboxy-2-pentenoyl-CoA. Adipyl-CoA + FAD <=> 5-Carboxy-2-pentenoyl-CoA + FADH2 (R06943, EC 1.3.99.-). Catalysed by acyl-CoA dehydrogenase: LGI35_35025.
  2-Chloromaleylacetate <=> 2-Maleylacetate. 2-Chloromaleylacetate + NADH <=> 2-Maleylacetate + NAD+ + Cl- (R05355, EC 1.3.1.32). Catalysed by maleylacetate reductase: LGI35_04560.
  cis-2-Chloro-4-carboxymethylenebut-2-en-1,4-olide <=> 2-Chloromaleylacetate. cis-2-Chloro-4-carboxymethylenebut-2-en-1,4-olide + H2O <=> 2-Chloromaleylacetate (R05511, EC 3.1.1.45). Catalysed by carboxymethylenebutenolidase: LGI35_40860.
  D-Galactarate <=> 5-Dehydro-4-deoxy-D-glucarate. D-Galactarate <=> 5-Dehydro-4-deoxy-D-glucarate + H2O (R05608, EC 4.2.1.42). Catalysed by L-talarate/galactarate dehydratase: LGI35_40510.
  Cobalt-precorrin 3 <=> Cobalt-precorrin 4. Cobalt-precorrin 3 + S-Adenosyl-L-methionine <=> Cobalt-precorrin 4 + S-Adenosyl-L-homocysteine (R05809, EC 2.1.1.131). Catalysed by cobalt-precorrin 5A hydrolase / cobalt-factor III methyltransferase / precorrin-3B C17-methyltransferase: cobJ.
  L-Allothreonine <=> Glycine. L-Allothreonine <=> Glycine + Acetaldehyde (R06171, EC 4.1.2.48). Catalysed by threonine aldolase: LGI35_08660.
  (R,R)-Tartaric acid <=> 2-Hydroxy-3-oxosuccinate. (R,R)-Tartaric acid + NAD+ <=> 2-Hydroxy-3-oxosuccinate + NADH + H+ (R06180, EC 1.1.1.93). Catalysed by tartrate dehydrogenase/decarboxylase / D-malate dehydrogenase: LGI35_41980.
  4-Fluoromuconolactone <=> 2-Maleylacetate. 4-Fluoromuconolactone + H2O <=> 2-Maleylacetate + Hydrofluoric acid (R08121, EC 3.1.1.45). Catalysed by carboxymethylenebutenolidase: LGI35_40860.
  1D-chiro-Inositol <=> 1-Keto-D-chiro-inositol. 1D-chiro-Inositol + NAD+ <=> 1-Keto-D-chiro-inositol + NADH + H+ (R09951, EC 1.1.1.369). Catalysed by myo-inositol 2-dehydrogenase / D-chiro-inositol 1-dehydrogenase: LGI35_34110.
  Linamarin <=> Acetone cyanohydrin. Linamarin + H2O <=> Acetone cyanohydrin + beta-D-Glucose (R10040, EC 3.2.1.21). Catalysed by beta-glucosidase: LGI35_03440, LGI35_04390, LGI35_11795, LGI35_16015, LGI35_30350, LGI35_32455, LGI35_37120; beta-glucosidase: LGI35_06455, LGI35_16620, LGI35_18365, LGI35_32440, LGI35_41775.
  2-Furoyl-CoA <=> S-(5-Hydroxy-2-furoyl)-CoA. 2-Furoyl-CoA + Acceptor + H2O <=> S-(5-Hydroxy-2-furoyl)-CoA + Reduced acceptor (R02987, EC 1.3.99.8). Catalysed by 2-furoyl-CoA dehydrogenase 2Fe-2S iron sulfur subunit: LGI35_43435.
  (S)-2-Aminobutanoate <=> 2-Oxobutanoate. (S)-2-Aminobutanoate + 2-Oxoglutarate <=> 2-Oxobutanoate + L-Glutamate (R10991, EC 2.6.1.42). Catalysed by branched-chain amino acid aminotransferase: LGI35_10860, LGI35_30305.
  (S)-2-Aminobutanoate <=> gamma-L-Glutamyl-L-2-aminobutyrate. ATP + L-Glutamate + (S)-2-Aminobutanoate <=> ADP + Orthophosphate + gamma-L-Glutamyl-L-2-aminobutyrate (R10993, EC 6.3.2.2). Catalysed by glutamate---cysteine ligase: egtA.
  Bilirubin <=> Biliverdin. Bilirubin + Oxidised coenzyme F420-(gamma-Glu)n <=> Biliverdin + Reduced coenzyme F420-(gamma-Glu)n (R12481, EC 1.3.98.-). Catalysed by F420H(2)-dependent biliverdin reductase: LGI35_24065.
  Daidzin <=> Daidzein. Daidzin + H2O <=> Daidzein + beta-D-Glucose (R13051, EC 3.2.1.21). Catalysed by beta-glucosidase: LGI35_03440, LGI35_04390, LGI35_11795, LGI35_16015, LGI35_30350, LGI35_32455, LGI35_37120; beta-glucosidase: LGI35_06455, LGI35_16620, LGI35_18365, LGI35_32440, LGI35_41775.
  Acyl-[acyl-carrier protein] + Malonyl-[acyl-carrier protein] <=> 3-Oxoacyl-[acyl-carrier protein] + CO2 + Acyl-carrier protein (R02768, EC 2.3.1.179). Catalysed by 3-oxoacyl-[acyl-carrier-protein] synthase II: LGI35_15995, LGI35_17540.

Other genes on the map
  LGI35_20125: fatty acid desaturase [K00507; EC 1.14.19.1]
  atpB (LGI35_29455): F-type H+-transporting ATPase subunit a [K02108]
  LGI35_06375: hypothetical protein [K02109]
  atpE (LGI35_29460): F-type H+-transporting ATPase subunit c [K02110]
  atpA (LGI35_29475): F0F1 ATP synthase subunit alpha [K02111; EC 7.1.2.2, 7.2.2.1]
  atpD (LGI35_29485): F0F1 ATP synthase subunit beta [K02112; EC 7.1.2.2, 7.2.2.1]
  ctaD (LGI35_14680): cytochrome c oxidase subunit I [K02274; EC 7.1.1.9]
  coxB (LGI35_14685): cytochrome c oxidase subunit II [K02275; EC 7.1.1.9]
  LGI35_14660: heme-copper oxidase subunit III [K02276; EC 7.1.1.9]
  nagB (LGI35_28945): glucosamine-6-phosphate deaminase [K02564; EC 3.5.99.6]
  LGI35_14355: penicillin-binding protein 2 [K03587; EC 3.4.16.4]
  LGI35_08705: NAD(P)/FAD-dependent oxidoreductase [K03885; EC 1.6.5.9]
  LGI35_19940: NAD(P)/FAD-dependent oxidoreductase [K03885; EC 1.6.5.9]
  LGI35_22220: FAD-dependent oxidoreductase [K03885; EC 1.6.5.9]
  LGI35_33260: NAD(P)/FAD-dependent oxidoreductase [K03885; EC 1.6.5.9]
  LGI35_14655: c-type cytochrome [K03889; EC 7.1.1.8]
  LGI35_14650: Rieske (2Fe-2S) protein [K03890; EC 7.1.1.8]
  LGI35_14645: ubiquinol-cytochrome c reductase cytochrome b subunit [K03891; EC 7.1.1.8]
  LGI35_30365: cytochrome bc complex cytochrome b subunit [K03891; EC 7.1.1.8]
  LGI35_13025: penicillin-binding protein 2 [K05364]
  LGI35_28055: penicillin-binding protein [K05366; EC 2.4.99.28, 3.4.16.4]
  mrdA (LGI35_16970): penicillin-binding protein 2 [K05515; EC 3.4.16.4]
  LGI35_06310: D-alanyl-D-alanine carboxypeptidase [K07258; EC 3.4.16.4]
  LGI35_20720: D-alanyl-D-alanine carboxypeptidase [K07258; EC 3.4.16.4]
  LGI35_23580: D-alanyl-D-alanine carboxypeptidase [K07258; EC 3.4.16.4]
  LGI35_27115: DUF5136 domain-containing protein [K07258; EC 3.4.16.4]
  LGI35_27165: D-alanyl-D-alanine carboxypeptidase [K07258; EC 3.4.16.4]
  dacB (LGI35_19210): D-alanyl-D-alanine carboxypeptidase/D-alanyl-D-alanine-endopeptidase [K07259; EC 3.4.16.4, 3.4.21.-]
  dacB (LGI35_25050): D-alanyl-D-alanine carboxypeptidase/D-alanyl-D-alanine-endopeptidase [K07259; EC 3.4.16.4, 3.4.21.-]
  LGI35_20950: DoxX family protein [K16937; EC 1.8.5.2]
  LGI35_26840: DoxX family protein [K16937; EC 1.8.5.2]
  LGI35_04210: C45 family peptidase [K19200]
  LGI35_06165: C45 family peptidase [K19200]
  LGI35_40595: C45 family peptidase [K19200]
  LGI35_02870: enediyne biosynthesis protein E8 [K21165]
  LGI35_02875: enediyne biosynthesis protein E9 [K21166]
  LGI35_15095: alkaline phosphatase family protein [K21302; EC 3.1.3.64]
  LGI35_01355: NADPH-dependent stearoyl-CoA 9-desaturase [K22769; EC 1.14.19.-]
  LGI35_01360: stearoyl-CoA 9-desaturase NADPH oxidoreductase [K22770]
  LGI35_14675: cytochrome c oxidase subunit 4 [K27109; EC 7.1.1.9]

The pathway described above: Metabolic pathways - Streptomyces longhuiensis
KEGG pathway slon01100

Modules complete in this genome
  Valine/isoleucine biosynthesis, pyruvate => valine / 2-oxobutanoate => isoleucine (M00019)
  Serine biosynthesis, glycerate-3P => serine (M00020)
  GABA (gamma-Aminobutyrate) shunt (M00027)
  C10-C20 isoprenoid biosynthesis, bacteria (M00364)
  C10-C20 isoprenoid biosynthesis, archaea (M00365)
  Histidine biosynthesis, PRPP => histidine (M00026)
  Ornithine biosynthesis, glutamate => ornithine (M00028)
  De novo purine biosynthesis, PRPP + glutamine => IMP (M00048)
  Adenine ribonucleotide biosynthesis, IMP => ADP,ATP (M00049)
  Guanine ribonucleotide biosynthesis, IMP => GDP,GTP (M00050)
  Pyrimidine ribonucleotide biosynthesis, UMP => UDP/UTP,CDP/CTP (M00052)
  Ectoine biosynthesis, aspartate => ectoine (M00033)
  Deoxyribonucleotide biosynthesis, ADP/GDP/CDP/UDP => dATP/dGTP/dCTP/dUTP (M00053)
  beta-Oxidation, acyl-CoA synthesis (M00086)
  GABA biosynthesis, eukaryotes, putrescine => GABA (M00135)
  Cysteine biosynthesis, homocysteine + serine => cysteine (M00338)
  Histidine degradation, histidine => N-formiminoglutamate => glutamate (M00045)
  NADH:quinone oxidoreductase, prokaryotes (M00144)
  Succinate dehydrogenase, prokaryotes (M00149)
  Citrate cycle, first carbon oxidation, oxaloacetate => 2-oxoglutarate (M00010)
  Citrate cycle, second carbon oxidation, 2-oxoglutarate => oxaloacetate (M00011)
  Glycolysis, core module involving three-carbon compounds (M00002)
  Gluconeogenesis, oxaloacetate => fructose-6P (M00003)
  Pentose phosphate pathway (Pentose phosphate cycle) (M00004)
  PRPP biosynthesis, ribose-5P => PRPP (M00005)
  Pentose phosphate pathway, oxidative phase, glucose-6P => ribulose-5P (M00006)
  Glycolysis (Embden-Meyerhof pathway), glucose => pyruvate (M00001)
  NAD biosynthesis, aspartate => quinolinate => NAD (M00115)
  Pentose phosphate pathway, non-oxidative phase, fructose-6P => ribose-5P (M00007)
  Citrate cycle (TCA cycle, Krebs cycle) (M00009)
  Proline biosynthesis, glutamate => proline (M00015)
  Lysine biosynthesis, succinyl-DAP pathway, aspartate => lysine (M00016)
  Threonine biosynthesis, aspartate => homoserine => threonine (M00018)
  Coenzyme A biosynthesis, pantothenate => CoA (M00120)
  Cobalamin biosynthesis, cobyrinate a,c-diamide => cobalamin (M00122)
  Biotin biosynthesis, pimeloyl-ACP/CoA => biotin (M00123)
  C5 isoprenoid biosynthesis, non-mevalonate pathway (M00096)
  Propanoyl-CoA metabolism, propanoyl-CoA => succinyl-CoA (M00741)
  Assimilatory sulfate reduction, sulfate => H2S (M00176)
  Trans-cinnamate degradation, trans-cinnamate => acetyl-CoA (M00545)
  Purine degradation, xanthine => urea (M00546)
  Cytochrome bc1 complex respiratory unit (M00151)
  Cytochrome c oxidase, prokaryotes (M00155)
  UDP-Glc biosynthesis, Glc => UDP-Glc (M00549)
  Betaine biosynthesis, choline => betaine (M00555)
  Glycine cleavage system (M00621)
  Galactose degradation, Leloir pathway, galactose => alpha-D-glucose-1P (M00632)
  UDP-Gal biosynthesis, Gal => UDP-Gal (M00554)
  Isoleucine biosynthesis, threonine => 2-oxobutanoate => isoleucine (M00570)
  F-type ATPase, prokaryotes and chloroplasts (M00157)
  Phosphate acetyltransferase-acetate kinase pathway, acetyl-CoA => acetate (M00579)
  Leucine biosynthesis, 2-oxoisovalerate => 2-oxoisocaproate (M00432)
  CAM (Crassulacean acid metabolism), dark (M00168)
  Pyruvate oxidation, pyruvate => acetyl-CoA (M00307)
  beta-Oxidation (M00087)
  Phosphatidylcholine (PC) biosynthesis, PE => PC (M00091)
  Phosphatidylethanolamine (PE) biosynthesis, PA => PS => PE (M00093)
  Arginine biosynthesis, ornithine => arginine (M00844)
  Siroheme biosynthesis, glutamyl-tRNA => siroheme (M00846)
  Lipoic acid biosynthesis, plants and bacteria, octanoyl-ACP => dihydrolipoyl-E2/H (M00881)
  Pyrimidine deoxyribonucleotide biosynthesis, UDP => dTTP (M00938)
  Proline degradation, proline => glutamate (M00970)
  Proline metabolism (M00972)
  Heme biosynthesis, bacteria, glutamyl-tRNA => coproporphyrin III => heme (M00926)
  UDP-GlcNAc biosynthesis, prokaryotes, Fru-6P => UDP-GlcNAc (M00909)
  Adenine ribonucleotide degradation, AMP => Urate (M00958)
  Pyridoxal phosphate biosynthesis, R5P + glyceraldehyde-3P + glutamine => pyridoxal-P (M00916)
  Menaquinone biosynthesis, futalosine pathway (M00930)
  UDP-MurNAc biosynthesis, Fru-6P => UDP-MurNAc (M00995)
  Ornithine-ammonia cycle (M00978)
  GDP-Man biosynthesis, Fru-6P => GDP-Man (M01000)

Related pathways
  Glycolysis / Gluconeogenesis; Citrate cycle (TCA cycle); Pentose phosphate pathway; Pentose and glucuronate interconversions; Fructose and mannose metabolism; Galactose metabolism; Ascorbate and aldarate metabolism; Fatty acid biosynthesis; Fatty acid degradation; Mycolic acid biosynthesis; Ubiquinone and other terpenoid-quinone biosynthesis; Oxidative phosphorylation; Arginine biosynthesis; Purine metabolism; Pyrimidine metabolism; Alanine, aspartate and glutamate metabolism; Tetracycline biosynthesis; Glycine, serine and threonine metabolism; Monobactam biosynthesis; Cysteine and methionine metabolism; Valine, leucine and isoleucine degradation; Valine, leucine and isoleucine biosynthesis; Lysine biosynthesis; Lysine degradation; Penicillin and cephalosporin biosynthesis; Arginine and proline metabolism; Carbapenem biosynthesis; Histidine metabolism; Tyrosine metabolism; Phenylalanine metabolism; Chlorocyclohexane and chlorobenzene degradation; Benzoate degradation; Fluorobenzoate degradation; Tryptophan metabolism; Phenylalanine, tyrosine and tryptophan biosynthesis; Novobiocin biosynthesis; Phenazine biosynthesis; beta-Alanine metabolism; Taurine and hypotaurine metabolism; Phosphonate and phosphinate metabolism; Selenocompound metabolism; Cyanoamino acid metabolism; D-Amino acid metabolism; Glutathione metabolism; Starch and sucrose metabolism; Other glycan degradation; Other types of O-glycan biosynthesis; Mannose type O-glycan biosynthesis; Amino sugar and nucleotide sugar metabolism; Streptomycin biosynthesis; Polyketide sugar unit biosynthesis; Acarbose and validamycin biosynthesis; Biosynthesis of various nucleotide sugars; O-Antigen repeat unit biosynthesis; Exopolysaccharide biosynthesis; Peptidoglycan biosynthesis; Teichoic acid biosynthesis; Glycerolipid metabolism; Inositol phosphate metabolism; Glycerophospholipid metabolism; Ether lipid metabolism; Arabinogalactan biosynthesis - Mycobacterium; alpha-Linolenic acid metabolism; Sphingolipid metabolism; Pyruvate metabolism; Dioxin degradation; Xylene degradation; Toluene degradation; Chloroalkane and chloroalkene degradation; Naphthalene degradation; Aminobenzoate degradation; Glyoxylate and dicarboxylate metabolism; Nitrotoluene degradation; Propanoate metabolism; Styrene degradation; Butanoate metabolism; C5-Branched dibasic acid metabolism; One carbon pool by folate; Methane metabolism; Carbon fixation by Calvin cycle; Other carbon fixation pathways; Thiamine metabolism; Riboflavin metabolism; Vitamin B6 metabolism; Nicotinate and nicotinamide metabolism; Pantothenate and CoA biosynthesis; Biotin metabolism; Lipoic acid metabolism; Folate biosynthesis; Atrazine degradation; Porphyrin metabolism; Terpenoid backbone biosynthesis; Limonene degradation; Carotenoid biosynthesis; Pinene, camphor and geraniol degradation; Sesquiterpenoid and triterpenoid biosynthesis; Nitrogen metabolism; Sulfur metabolism; Caprolactam degradation; Degradation of flavonoids; Biosynthesis of various siderophores; Steroid degradation; Biosynthesis of various other secondary metabolites; Biosynthesis of various antibiotics; Biosynthesis of various plant secondary metabolites; Biosynthesis of unsaturated fatty acids; Biosynthesis of siderophore group nonribosomal peptides; Biosynthesis of vancomycin group antibiotics; Biosynthesis of type II polyketide backbone; Biosynthesis of type II polyketide products; Biosynthesis of enediyne antibiotics
